One subsystem of B_fragilis_HM_712 (behzadk/ParaGEM), a genome-scale metabolic model of an organism or community that the file does not name: 14 reactions and 7 genes.
The model file names no subsystems; reactions are grouped by the subsystem or pathway that their identifiers have in BiGG, VMH, KEGG or MetaCyc, so a group may be only a fragment of its pathway.

- 3-Methylbutanoic acid [extracellular space] ⇌ 3-Methylbutanoic acid [periplasm]. 3-methylbutanoic acid transport via diffusion (extracellular to periplasm), encoded by EIY43447_1 or EIY50504_1.
- 4-Hydroxybenzoate [extracellular space] ⇌ 4-Hydroxybenzoate [periplasm]. 4-Hydroxybenzoate transport (extracellular), encoded by EIY43447_1 or EIY50504_1.
- Deoxyadenosine [extracellular space] ⇌ Deoxyadenosine [periplasm]. Deoxyadenosine transport via diffusion (extracellular to periplasm), no gene assigned.
- Deoxycytidine [extracellular space] ⇌ Deoxycytidine [periplasm]. Deoxycytidine transport via diffusion (extracellular to periplasm), no gene assigned.
- Deoxyuridine [extracellular space] ⇌ Deoxyuridine [periplasm]. Deoxyuridine transport via diffusion (extracellular to periplasm), no gene assigned.
- Guanine [extracellular space] ⇌ Guanine [periplasm]. Guanine transport via diffusion (extracellular to periplasm), encoded by EIY43447_1 or EIY50504_1.
- 4-Hydroxyphenylacetate [extracellular space] ⇌ 4-Hydroxyphenylacetate [periplasm]. 4-hydroxyphenylacetate transport via diffusion (extracellular to periplasm), encoded by EIY47362_1.
- Inosine [extracellular space] ⇌ Inosine [periplasm]. Inosine transport via diffusion (extracellular to periplasm), no gene assigned.
- H+ [periplasm] + Salmochelin-S4-Fe-III [extracellular space] → H+ [cytosol] + Salmochelin-S4-Fe-III [periplasm]. Salmochelin S4 Fe III transport via ton system extracellular, no gene assigned.
- Toluene [extracellular space] ⇌ Toluene [periplasm]. Toluene  outer membrane porin transport, encoded by EIY43447_1 or EIY50504_1.
- Novobiocin [extracellular space] ⇌ Novobiocin [periplasm]. Novobiocin transport via diffusion (extracellular to periplasm), spontaneous (no gene).
- H+ [periplasm] + Novobiocin [periplasm] → H+ [cytosol] + Novobiocin [extracellular space]. Novobiocin transport via TolC system, encoded by (EIY45332_1 and EIY45333_1 and EIY53307_1) or (EIY45333_1 and EIY47283_1 and EIY53307_1).
- Rifampin [extracellular space] ⇌ Rifampin [periplasm]. Rifampin transport via diffusion (extracellular to periplasm), spontaneous (no gene).
- H+ [periplasm] + Rifampin [periplasm] → H+ [cytosol] + Rifampin [extracellular space]. Rifampin transport via TolC system, encoded by (EIY45332_1 and EIY45333_1 and EIY53307_1) or (EIY45333_1 and EIY47283_1 and EIY53307_1).

Genes: EIY43447_1, EIY50504_1, EIY47362_1, EIY45332_1, EIY45333_1, EIY53307_1, EIY47283_1

Subsystem: Transport, Outer Membrane